MetaCyc:homocysteine and cysteine interconversion in an organism or community that the file does not name
Subsystem of Model Exported from COBRA Toolbox (emilpaulitz/PCM), a genome-scale metabolic model of an organism or community that the file does not name. It holds 4 reactions.

reaction | equation | compartment | EC | gene rule | PMID
L-serine hydro-lyase (adding homocysteine; L-cystathionine-forming) | Homocysteine + Serine + 0.447474 prot_standard => H2O, water + Cystathionine | chloroplast | 4.2.1.22 | - | -
L-serine hydro-lyase (adding homocysteine; L-cystathionine-forming) (reversible) | H2O, water + Cystathionine + 0.447474 prot_standard => Homocysteine + Serine | chloroplast | 4.2.1.22 | - | -
O-succinyl-L-homoserine succinate-lyase (adding cysteine) (reversible) | Succinate + Cystathionine + 0.447474 prot_standard => Cysteine + O-Succinyl-L-homoserine | chloroplast | 2.5.1.48 | - | -
O-succinyl-L-homoserine succinate-lyase (adding cysteine) | Cysteine + O-Succinyl-L-homoserine + 0.447474 prot_standard => Succinate + Cystathionine | chloroplast | 2.5.1.48 | - | -